Ascorbate and aldarate metabolism in Haemophilus parasuis serovar 5 (strain SH0165)
Subsystem of Path2Models BMID000000140613, a genome-scale metabolic model of Haemophilus parasuis serovar 5 (strain SH0165). It holds 7 reactions and 11 genes.
The model assigns no subsystems; reactions are grouped by the KEGG pathway of their KEGG reaction, so a group may be only a fragment of its pathway. Arrows are two-way because the pipeline did not curate directions.

1. ATP:3-dehydro-L-gulonate 6-phosphotransferase, EC 2.7.1.53
   H(+) + 3-dehydro-L-gulonate 6-phosphate + ADP <-> ATP + 3-dehydro-L-gulonate  (intracellular)
   Genes: HAPS_1813 or MetaCyc_GH24_1813_MONOMER
   KEGG R07127

2. 3-Dehydro-L-gulonate:NAD+ 2-oxidoreductase, EC 1.1.1.130
   H(+) + NADH(2-) + 2,3-diketogulonate <-> 3-dehydro-L-gulonate + NAD(+)  (intracellular)
   Genes: HAPS_1811
   KEGG R02637

3. 3-Dehydro-L-gulonate:NADP+ 2-oxidoreductase, EC 1.1.1.130
   H(+) + NADPH + 2,3-diketogulonate <-> NADP(+) + 3-dehydro-L-gulonate  (intracellular)
   Genes: HAPS_1811
   KEGG R02639

4. L-ribulose-5-phosphate 4-epimerase, EC 5.1.3.4
   D-xylulose 5-phosphate(2-) <-> L-ribulose 5-phosphate(2-)  (intracellular)
   Genes: HAPS_1782 or MetaCyc_GH24_1782_MONOMER
   KEGG R05850

5. L-ribulose-5-phosphate 3-epimerase, EC 5.-.-.-, 5.1.3.1, 5.1.3.22
   L-xylulose 5-phosphate(2-) <-> L-ribulose 5-phosphate(2-)  (intracellular)
   Genes: HAPS_1781 or MetaCyc_GH24_1781_MONOMER
   KEGG R03244

6. R07671, EC 2.7.1.69
   ascorbate + Protein N(pi)-phospho-L-histidine <-> Protein histidine + L-ascorbate-6-phosphate  (intracellular)
   Genes: HAPS_1779 or HAPS_1780
   KEGG R07671

7. 3-dehydro-L-gulonate-6-phosphate carboxy-lyase, EC 4.1.1.85
   H(+) + 3-dehydro-L-gulonate 6-phosphate <-> L-xylulose 5-phosphate(2-) + CO(2)  (intracellular)
   Genes: HAPS_1778 or MetaCyc_GH24_1778_MONOMER
   KEGG R07125